Transport [c, mm] in an organism or community that the file does not name
Subsystem of tarmodel3 (hongzhonglu/AlphaGEM), a genome-scale metabolic model of an organism or community that the file does not name. It holds 15 reactions and 4 genes.

1. H2O transport, cytoplasm-mitochondrial membrane (r_3668)
   H2O [cytosol] <-> H2O [mitochondrial membrane]

2. carbon dioxide transport, cytoplasm-mitochondrial membrane (r_3669)
   CO2 [cytosol] <-> CO2 [mitochondrial membrane]

3. palmitoleoyl-CoA transport, cytoplasm-mitochondrial membrane (r_3670)
   palmitoleoyl-CoA(4-) [cytosol] <-> palmitoleoyl-CoA(4-) [mitochondrial membrane]

4. oleoyl-CoA transport, cytoplasm-mitochondrial membrane (r_3671)
   oleoyl-CoA [cytosol] <-> oleoyl-CoA [mitochondrial membrane]

5. diglyceride (1-16:0, 2-16:1) transport, mitochondrial membrane-cytoplasm (r_3672)
   diglyceride (1-16:0, 2-16:1) [mitochondrial membrane] <-> diglyceride (1-16:0, 2-16:1) [cytosol]

6. diglyceride (1-16:1, 2-16:1) transport, mitochondrial membrane-cytoplasm (r_3673)
   diglyceride (1-16:1, 2-16:1) [mitochondrial membrane] <-> diglyceride (1-16:1, 2-16:1) [cytosol]

7. diglyceride (1-18:0, 2-16:1) transport, mitochondrial membrane-cytoplasm (r_3674)
   diglyceride (1-18:0, 2-16:1) [mitochondrial membrane] <-> diglyceride (1-18:0, 2-16:1) [cytosol]

8. diglyceride (1-18:1, 2-16:1) transport, mitochondrial membrane-cytoplasm (r_3675)
   diglyceride (1-18:1, 2-16:1) [mitochondrial membrane] <-> diglyceride (1-18:1, 2-16:1) [cytosol]

9. diglyceride (1-16:0, 2-18:1) transport, mitochondrial membrane-cytoplasm (r_3676)
   diglyceride (1-16:0, 2-18:1) [mitochondrial membrane] <-> diglyceride (1-16:0, 2-18:1) [cytosol]

10. diglyceride (1-16:1, 2-18:1) transport, mitochondrial membrane-cytoplasm (r_3677)
   diglyceride (1-16:1, 2-18:1) [mitochondrial membrane] <-> diglyceride (1-16:1, 2-18:1) [cytosol]

11. palmitate transport, mitochondrial membrane-cytoplasm (r_3678)
   palmitate [mitochondrial membrane] <-> palmitate [cytosol]

12. stearate transport, mitochondrial membrane-cytoplasm (r_3679)
   stearate [mitochondrial membrane] <-> stearate [cytosol]

13. coenzyme A transport, mitochondrial membrane-cytoplasm (r_3680)
   CoA [mitochondrial membrane] <-> CoA [cytosol]
   Genes: A0A1D8PED5 or Q5A7A9 or Q5ANI2 or A0A1D8PG00

14. phosphatidylglycerol transport (r_4060)
   phosphatidylglycerol backbone [mitochondrial membrane] -> phosphatidylglycerol backbone [cytosol]
   Note: pseudo-reaction part of the SLIMEr formalism (PR #112); units in mg/gDWh

15. cardiolipin transport (r_4061)
   cardiolipin backbone [mitochondrial membrane] -> cardiolipin backbone [cytosol]
   Note: pseudo-reaction part of the SLIMEr formalism (PR #112); units in mg/gDWh

Genes: A0A1D8PED5, Q5A7A9, Q5ANI2, A0A1D8PG00